# Metabolic pathways - Photobacterium sp. CCB-ST2H9 (part 6 of 6)
KEGG pathway phot01100
Organism: Photobacterium sp. CCB-ST2H9 (Prokaryotes > Bacteria > other Gammaproteobacteria > Photobacterium)
Projected from a reference pathway through KEGG orthologs, so not all of it need apply to this organism.
Only part of this genome's gene assignments is listed here.

Further reactions
- Pyridoxal phosphate <=> Pyridoxamine phosphate. Pyridoxamine phosphate + H2O + Oxygen <=> Pyridoxal phosphate + Ammonia + Hydrogen peroxide (R00277, EC 1.4.3.5). Catalysed by pyridoxamine 5'-phosphate oxidase: pdxH.
- O-Phospho-L-serine <=> L-Cysteine. O-Phospho-L-serine + Hydrogen sulfide <=> L-Cysteine + Orthophosphate (R07274, EC 2.5.1.47). Catalysed by cysteine synthase: L4174_004735.
- dTTP <=> dTMP. dTTP + H2O <=> dTMP + Diphosphate (R11323, EC 3.6.1.9). Catalysed by nucleoside triphosphate diphosphatase: mazG.
- dTMP <=> Thymine. dTMP + H2O <=> Thymine + 2-Deoxy-D-ribose 1-phosphate (R12956, EC 3.2.2.10). Catalysed by pyrimidine/purine-5'-nucleotide nucleosidase: ppnN.
- Thymidine <=> dTMP. dTMP + H2O <=> Thymidine + Orthophosphate (R01569, EC 3.1.3.5, 3.1.3.89, 3.1.3.-). Catalysed by 5'/3'-nucleotidase: surE; 5'-deoxynucleotidase: yfbR; pyrimidine 5'-nucleotidase: yjjG; 5'-nucleotidase / UDP-sugar diphosphatase: ushA.
- 7,8-Diaminononanoate <=> 8-Amino-7-(carboxyamino)nonanoate. 7,8-Diaminononanoate + CO2 <=> 8-Amino-7-(carboxyamino)nonanoate (R12933, EC 6.3.3.3). Catalysed by dethiobiotin synthetase: bioD.
- 3-Hydroxypimeloyl-CoA <=> 3-Oxopimeloyl-CoA. 3-Hydroxypimeloyl-CoA + NAD+ <=> 3-Oxopimeloyl-CoA + NADH + H+ (R05305, EC 1.1.1.35). Catalysed by 3-hydroxyacyl-CoA dehydrogenase / enoyl-CoA hydratase / 3-hydroxybutyryl-CoA epimerase: fadJ; 3-hydroxyacyl-CoA dehydrogenase / enoyl-CoA hydratase / 3-hydroxybutyryl-CoA epimerase / enoyl-CoA isomerase: fadB.
- 3-Oxopimeloyl-CoA <=> Glutaryl-CoA. 3-Oxopimeloyl-CoA + CoA <=> Glutaryl-CoA + Acetyl-CoA (R05586, EC 2.3.1.16). Catalysed by acetyl-CoA acyltransferase: fadA, fadI.
- Biotin <=> Biotinyl-5'-AMP. ATP + Biotin <=> Diphosphate + Biotinyl-5'-AMP (R01074, EC 6.3.4.15). Catalysed by BirA family transcriptional regulator, biotin operon repressor / biotin---[acetyl-CoA-carboxylase] ligase: birA (L4174_015595).
- Biotinyl-5'-AMP <=> Holo-[carboxylase]. Biotinyl-5'-AMP + Apo-[carboxylase] <=> AMP + Holo-[carboxylase] (R05145, EC 6.3.4.15). Catalysed by BirA family transcriptional regulator, biotin operon repressor / biotin---[acetyl-CoA-carboxylase] ligase: birA.
- Urea <=> HCO3-. Urea + 2 H2O <=> HCO3- + 2 Ammonia (R13420, EC 3.5.1.5). Catalysed by urease subunit alpha: ureC (L4174_017505); urease subunit gamma: ureA (L4174_017515).
- HCO3- <=> CO2. HCO3- + H+ <=> CO2 + H2O (R10092, EC 4.2.1.1). Catalysed by carbonic anhydrase: L4174_023350.
- Maltose <=> D-Glucose. Amylose + n D-Glucose <=> n Maltose (R05196, EC 2.4.1.25). Catalysed by 4-alpha-glucanotransferase: malQ.
- Tetrahydrobiopterin <=> 4a-Hydroxytetrahydrobiopterin. L-Phenylalanine + Tetrahydrobiopterin + Oxygen <=> L-Tyrosine + 4a-Hydroxytetrahydrobiopterin (R07211, EC 1.14.16.1). Catalysed by phenylalanine-4-hydroxylase: phhA.
- Tetrahydrobiopterin <=> 7,8-Dihydrobiopterin. Tetrahydrobiopterin + NADP+ <=> 7,8-Dihydrobiopterin + NADPH + H+ (R11765, EC 1.5.1.3). Catalysed by dihydrofolate reductase: folA.
- S-(Hydroxymethyl)glutathione <=> S-Formylglutathione. S-(Hydroxymethyl)glutathione + NAD+ <=> S-Formylglutathione + NADH + H+ (R06983, EC 1.1.1.284). Catalysed by S-(hydroxymethyl)glutathione dehydrogenase / alcohol dehydrogenase: L4174_012415.
- S-Formylglutathione <=> Formate. S-Formylglutathione + H2O <=> Formate + Glutathione (R00527, EC 3.1.2.12). Catalysed by S-formylglutathione hydrolase: fghA (L4174_012420), fghA (L4174_020840).
- Molybdoenzyme molybdenum cofactor <=> Guanylyl molybdenum cofactor. Molybdoenzyme molybdenum cofactor + GTP <=> Guanylyl molybdenum cofactor + Diphosphate (R11581, EC 2.7.7.77). Catalysed by molybdenum cofactor guanylyltransferase: mobA (L4174_005970).
- Propanoate <=> Propanoyl-CoA. ATP + Propanoate + CoA <=> AMP + Diphosphate + Propanoyl-CoA (R00925, EC 6.2.1.1). Catalysed by acetyl-CoA synthetase: acsA, acs.
- D-Tagatose 6-phosphate <=> D-Tagatose 1,6-bisphosphate. D-Tagatose 6-phosphate + ATP <=> D-Tagatose 1,6-bisphosphate + ADP (R03236, EC 2.7.1.11). Catalysed by 6-phosphofructokinase 1: pfkA.
- D-Tagatose 1,6-bisphosphate <=> D-Glyceraldehyde 3-phosphate. D-Tagatose 1,6-bisphosphate <=> Glycerone phosphate + D-Glyceraldehyde 3-phosphate (R01069, EC 4.1.2.40). Catalysed by D-tagatose-1,6-bisphosphate aldolase subunit GatZ/KbaZ: kbaZ (L4174_016780).
- D-Tagatose 6-phosphate <=> D-Tagatose 1,6-bisphosphate. CTP + D-Tagatose 6-phosphate <=> CDP + D-Tagatose 1,6-bisphosphate (R03237, EC 2.7.1.11). Catalysed by 6-phosphofructokinase 1: pfkA.
- D-Tagatose 6-phosphate <=> D-Tagatose 1,6-bisphosphate. UTP + D-Tagatose 6-phosphate <=> UDP + D-Tagatose 1,6-bisphosphate (R03238, EC 2.7.1.11). Catalysed by 6-phosphofructokinase 1: pfkA.
- D-Tagatose 6-phosphate <=> D-Tagatose 1,6-bisphosphate. ITP + D-Tagatose 6-phosphate <=> IDP + D-Tagatose 1,6-bisphosphate (R03239, EC 2.7.1.11). Catalysed by 6-phosphofructokinase 1: pfkA.
- myo-Inositol 4-phosphate <=> myo-Inositol. myo-Inositol 4-phosphate + H2O <=> myo-Inositol + Orthophosphate (R01186, EC 3.1.3.25). Catalysed by myo-inositol-1(or 4)-monophosphatase: suhB.
- Agmatine <=> N-Carbamoylputrescine. Agmatine + H2O <=> N-Carbamoylputrescine + Ammonia (R01416, EC 3.5.3.12). Catalysed by agmatine deiminase: aguA (L4174_019265).
- N-Carbamoylputrescine <=> Putrescine. N-Carbamoylputrescine + H2O <=> Putrescine + CO2 + Ammonia (R01152, EC 3.5.1.53). Catalysed by N-carbamoylputrescine amidase: aguB (L4174_019270).
- Carboxyspermidine <=> Spermidine. Carboxyspermidine <=> Spermidine + CO2 (R09081, EC 4.1.1.96). Catalysed by carboxynorspermidine decarboxylase: nspC.
- 5-Hydroxy-N-formylkynurenine <=> 5-Hydroxykynurenine. 5-Hydroxy-N-formylkynurenine + H2O <=> 5-Hydroxykynurenine + Formate (R04911, EC 3.5.1.9). Catalysed by arylformamidase: kynB.
- 3,4-Dihydroxymandelaldehyde <=> 3,4-Dihydroxyphenylethyleneglycol. 3,4-Dihydroxyphenylethyleneglycol + NAD+ <=> 3,4-Dihydroxymandelaldehyde + NADH + H+ (R04880, EC 1.1.1.1). Catalysed by S-(hydroxymethyl)glutathione dehydrogenase / alcohol dehydrogenase: L4174_012415; acetaldehyde dehydrogenase / alcohol dehydrogenase: adhE; alcohol dehydrogenase, propanol-preferring: adhP.
- L-Glutamate 5-semialdehyde <=> L-Glutamate. L-Glutamate 5-semialdehyde + NAD+ + H2O <=> L-Glutamate + NADH + H+ (R00245, EC 1.2.1.88). Catalysed by RHH-type transcriptional regulator, proline utilization regulon repressor / proline dehydrogenase / delta 1-pyrroline-5-carboxylate dehydrogenase: putA.
- 3'-Phosphoadenylyl sulfate <=> Adenylyl sulfate. 3'-Phosphoadenylyl sulfate + H2O <=> Adenylyl sulfate + Orthophosphate (R00508, EC 3.1.3.7). Catalysed by 3'(2'), 5'-bisphosphate nucleotidase: cysQ (L4174_014545), cysQ (L4174_015765).
- sn-Glycerol 3-phosphate <=> Glycerone phosphate. sn-Glycerol 3-phosphate + NAD+ <=> Glycerone phosphate + NADH + H+ (R00842, EC 1.1.1.94). Catalysed by glycerol-3-phosphate dehydrogenase (NAD(P)+): gpsA (L4174_001030).
- sn-Glycerol 3-phosphate <=> Glycerone phosphate. sn-Glycerol 3-phosphate + NADP+ <=> Glycerone phosphate + NADPH + H+ (R00844, EC 1.1.1.94). Catalysed by glycerol-3-phosphate dehydrogenase (NAD(P)+): gpsA.
- sn-Glycerol 3-phosphate <=> Glycerol. ATP + Glycerol <=> ADP + sn-Glycerol 3-phosphate (R00847, EC 2.7.1.30). Catalysed by glycerol kinase: glpK (L4174_001095).
- sn-Glycerol 3-phosphate <=> Glycerone phosphate. sn-Glycerol 3-phosphate + FAD <=> Glycerone phosphate + FADH2 (R00848, EC 1.1.5.3). Catalysed by glycerol-3-phosphate dehydrogenase: glpD (L4174_000625).
- sn-Glycerol 3-phosphate <=> 1-Acyl-sn-glycerol 3-phosphate. Acyl phosphate + sn-Glycerol 3-phosphate <=> 1-Acyl-sn-glycerol 3-phosphate + Orthophosphate (R12241, EC 2.3.1.275). Catalysed by acyl phosphate:glycerol-3-phosphate acyltransferase: plsY (L4174_013995).
- N-Acetyl-D-glucosamine 6-phosphate <=> D-Glucosamine 6-phosphate. N-Acetyl-D-glucosamine 6-phosphate + H2O <=> D-Glucosamine 6-phosphate + Acetate (R02059, EC 3.5.1.25). Catalysed by N-acetylglucosamine-6-phosphate deacetylase: nagA (L4174_005225), nagA (L4174_019575).
- N-Acetyl-D-glucosamine 6-phosphate <=> N-Acetylmuramic acid 6-phosphate. (R)-Lactate + N-Acetyl-D-glucosamine 6-phosphate <=> N-Acetylmuramic acid 6-phosphate + H2O (R08555, EC 4.2.1.126). Catalysed by N-acetylmuramic acid 6-phosphate etherase: murQ (L4174_020220).
- Globotriaosylceramide <=> Globoside. H2O + Globoside <=> N-Acetyl-D-galactosamine + Globotriaosylceramide (R05963, EC 3.2.1.52). Catalysed by hexosaminidase: L4174_013665.
- GM3 <=> GM2. GM2 + H2O <=> GM3 + N-Acetyl-D-galactosamine (R06004, EC 3.2.1.52). Catalysed by hexosaminidase: L4174_013665.
- CDP-diacylglycerol <=> Phosphatidylglycerophosphate. CDP-diacylglycerol + sn-Glycerol 3-phosphate <=> CMP + Phosphatidylglycerophosphate (R01801, EC 2.7.8.5). Catalysed by CDP-diacylglycerol---glycerol-3-phosphate 3-phosphatidyltransferase: pgsA (L4174_006730).
- Phosphatidylglycerophosphate <=> Phosphatidylglycerol. Phosphatidylglycerophosphate + H2O <=> Phosphatidylglycerol + Orthophosphate (R02029, EC 3.1.3.27). Catalysed by phosphatidylglycerophosphatase A: pgpA (L4174_012340).
- Cardiolipin <=> Phosphatidylglycerol. 2 Phosphatidylglycerol <=> Cardiolipin + Glycerol (R07390, EC 2.7.8.-). Catalysed by cardiolipin synthase A/B: cls (L4174_010700).
- D-Glucose 6-phosphate <=> D-Fructose 6-phosphate (R00771, EC 5.3.1.9). Catalysed by glucose-6-phosphate isomerase: pgi.
- Lactosylceramide sulfate <=> Gangliotriaosylceramide-II3 sulfate. Gangliotriaosylceramide-II3 sulfate + H2O <=> Lactosylceramide sulfate + N-Acetyl-D-galactosamine (R12963, EC 3.2.1.52). Catalysed by hexosaminidase: L4174_013665.
- Glutathione <=> Cys-Gly. Glutathione + H2O <=> Cys-Gly + L-Glutamate (R00494, EC 3.4.19.13). Catalysed by gamma-glutamyltranspeptidase / glutathione hydrolase: ggt (L4174_015965).
- Cys-Gly <=> Glycine + L-Cysteine. Cys-Gly + H2O <=> L-Cysteine + Glycine (R00899, EC 3.4.11.1, 3.4.11.2, 3.4.11.23, 3.4.13.-). Catalysed by leucyl aminopeptidase: pepA (L4174_013790); aminopeptidase N: pepN (L4174_008215); dipeptidase D: L4174_004035; PepB aminopeptidase: pepB (L4174_012510), pepB (L4174_012515).
- Glutathione <=> (5-L-Glutamyl)-L-amino acid. Glutathione + L-Amino acid <=> Cys-Gly + (5-L-Glutamyl)-L-amino acid (R01262, EC 2.3.2.2). Catalysed by gamma-glutamyltranspeptidase / glutathione hydrolase: ggt.
- R-S-Glutathione <=> R-S-Cysteinylglycine. R-S-Glutathione + H2O <=> R-S-Cysteinylglycine + L-Glutamate (R03916, EC 2.3.2.2). Catalysed by gamma-glutamyltranspeptidase / glutathione hydrolase: ggt.
- R-S-Cysteinylglycine <=> S-Substituted L-cysteine. R-S-Cysteinylglycine + H2O <=> S-Substituted L-cysteine + Glycine (R04951, EC 3.4.11.1, 3.4.11.2, 3.4.11.23, 3.4.13.-). Catalysed by leucyl aminopeptidase: pepA; aminopeptidase N: pepN; dipeptidase D: L4174_004035; PepB aminopeptidase: pepB.
- Glutathione disulfide <=> Glutathione. 2 Glutathione + NADP+ <=> Glutathione disulfide + NADPH + H+ (R00115, EC 1.8.1.7). Catalysed by glutathione reductase (NADPH): gorA (L4174_000295).
- L-Asparagine <=> L-Aspartate. L-Asparagine + H2O <=> L-Aspartate + Ammonia (R00485, EC 3.5.1.1). Catalysed by L-asparaginase: ansA (L4174_011730); L-asparaginase / beta-aspartyl-peptidase: L4174_006070.
- L-Asparagine <=> L-Aspartate. ATP + L-Aspartate + L-Glutamine + H2O <=> AMP + Diphosphate + L-Asparagine + L-Glutamate (R00578, EC 6.3.5.4). Catalysed by asparagine synthase (glutamine-hydrolysing): asnB (L4174_005210), L4174_017905.
- ITP <=> IDP. ITP + H2O <=> IDP + Orthophosphate (R00719, EC 3.6.1.73). Catalysed by inosine/xanthosine triphosphatase: yjjX (L4174_012965).
- ITP <=> IMP. ITP + H2O <=> IMP + Diphosphate (R00720, EC 3.6.1.66, 3.6.1.8). Catalysed by nucleoside triphosphate diphosphatase: mazG.
- ITP <=> IDP. ATP + IDP <=> ADP + ITP (R00722, EC 2.7.4.6). Catalysed by nucleoside-diphosphate kinase: ndk.
- Ethanol <=> Acetaldehyde. Ethanol + NAD+ <=> Acetaldehyde + NADH + H+ (R00754, EC 1.1.1.1). Catalysed by S-(hydroxymethyl)glutathione dehydrogenase / alcohol dehydrogenase: L4174_012415; acetaldehyde dehydrogenase / alcohol dehydrogenase: adhE; alcohol dehydrogenase, propanol-preferring: adhP.
- D-Ribose <=> D-Ribose 5-phosphate. ATP + D-Ribose <=> ADP + D-Ribose 5-phosphate (R01051, EC 2.7.1.15). Catalysed by ribokinase: rbsK (L4174_022185).
- ADP-ribose <=> D-Ribose 5-phosphate. ADP-ribose + H2O <=> AMP + D-Ribose 5-phosphate (R01054, EC 3.6.1.-). Catalysed by ADP compounds hydrolase: nudE (L4174_015770).
- Butanal <=> Butanoyl-CoA. Butanal + CoA + NAD+ <=> Butanoyl-CoA + NADH + H+ (R01172, EC 1.2.1.10). Catalysed by acetaldehyde dehydrogenase / alcohol dehydrogenase: adhE.
- Cob(I)alamin <=> Cobamide coenzyme. ATP + Cob(I)alamin <=> Triphosphate + Cobamide coenzyme (R01492, EC 2.5.1.17). Catalysed by cob(I)alamin adenosyltransferase: cobO.
- Deoxycytidine <=> dCMP. dCMP + H2O <=> Deoxycytidine + Orthophosphate (R01664, EC 3.1.3.5, 3.1.3.89, 3.1.3.-). Catalysed by 5'/3'-nucleotidase: surE; 5'-deoxynucleotidase: yfbR; pyrimidine 5'-nucleotidase: yjjG; 5'-nucleotidase / UDP-sugar diphosphatase: ushA.
- Pyridoxal <=> Pyridoxamine. Pyridoxamine + H2O + Oxygen <=> Pyridoxal + Ammonia + Hydrogen peroxide (R01710, EC 1.4.3.5). Catalysed by pyridoxamine 5'-phosphate oxidase: pdxH.
- Pyridoxal <=> Pyridoxine. Pyridoxine + Oxygen <=> Pyridoxal + Hydrogen peroxide (R01711, EC 1.4.3.5). Catalysed by pyridoxamine 5'-phosphate oxidase: pdxH.
- O-Acetyl-L-homoserine <=> L-Homoserine. Acetyl-CoA + L-Homoserine <=> CoA + O-Acetyl-L-homoserine (R01776, EC 2.3.1.31). Catalysed by homoserine O-succinyltransferase/O-acetyltransferase: metA.
- D-Glucosamine <=> D-Glucosamine 6-phosphate. ATP + D-Glucosamine <=> ADP + D-Glucosamine 6-phosphate (R01961, EC 2.7.1.8). Catalysed by glucosamine kinase: L4174_013660.
- Mannitol <=> D-Mannitol 1-phosphate. D-Mannitol 1-phosphate + H2O <=> Mannitol + Orthophosphate (R02167, EC 3.1.3.22). Catalysed by mannitol-1-/sugar-/sorbitol-6-/2-deoxyglucose-6-phosphatase: hxpB (L4174_008805).
- Nicotinamide-beta-riboside <=> Nicotinamide. Nicotinamide-beta-riboside + Orthophosphate <=> Nicotinamide + alpha-D-Ribose 1-phosphate (R02294, EC 2.4.2.1). Catalysed by purine-nucleoside phosphorylase: xapA; purine-nucleoside phosphorylase: deoD.
- Nicotinamide-beta-riboside <=> Nicotinamide D-ribonucleotide. Nicotinamide D-ribonucleotide + H2O <=> Nicotinamide-beta-riboside + Orthophosphate (R02323, EC 3.1.3.5). Catalysed by 5'/3'-nucleotidase: surE; 5'-nucleotidase / UDP-sugar diphosphatase: ushA.
- Nicotinamide D-ribonucleotide <=> NAD+. NAD+ + H2O <=> AMP + Nicotinamide D-ribonucleotide (R00103, EC 3.6.1.22, 3.6.1.9). Catalysed by NAD+ diphosphatase: nudC; nucleoside triphosphate diphosphatase: mazG.
- Nicotinamide D-ribonucleotide <=> Nicotinate D-ribonucleotide. Nicotinamide D-ribonucleotide + H2O <=> Nicotinate D-ribonucleotide + Ammonia (R02322, EC 3.5.1.42). Catalysed by nicotinamide-nucleotide amidase: pncC (L4174_002745).
- Deoxycytidine <=> Deoxyuridine. Deoxycytidine + H2O <=> Deoxyuridine + Ammonia (R02485, EC 3.5.4.5). Catalysed by cytidine deaminase: cdd.
- Deoxyuridine <=> dUMP. dUMP + H2O <=> Deoxyuridine + Orthophosphate (R02102, EC 3.1.3.5, 3.1.3.89, 3.1.3.-). Catalysed by 5'/3'-nucleotidase: surE; 5'-deoxynucleotidase: yfbR; pyrimidine 5'-nucleotidase: yjjG; 5'-nucleotidase / UDP-sugar diphosphatase: ushA.
- Deoxyuridine <=> Uracil. Deoxyuridine + Orthophosphate <=> Uracil + 2-Deoxy-D-ribose 1-phosphate (R02484, EC 2.4.2.3, 2.4.2.1). Catalysed by uridine phosphorylase: udp; purine-nucleoside phosphorylase: xapA; purine-nucleoside phosphorylase: deoD.
- beta-D-Fructose 6-phosphate <=> alpha-D-Glucose 6-phosphate. alpha-D-Glucose 6-phosphate <=> beta-D-Fructose 6-phosphate (R02740, EC 5.3.1.9). Catalysed by glucose-6-phosphate isomerase: pgi.
- 2-Deoxy-D-ribose 1-phosphate <=> 2-Deoxy-D-ribose 5-phosphate (R02749, EC 5.4.2.7). Catalysed by phosphopentomutase: L4174_013015.
- 2-Deoxy-D-ribose 5-phosphate <=> D-Glyceraldehyde 3-phosphate. 2-Deoxy-D-ribose 5-phosphate <=> D-Glyceraldehyde 3-phosphate + Acetaldehyde (R01066, EC 4.1.2.4). Catalysed by deoxyribose-phosphate aldolase: deoC (L4174_013025).
- 2-Deoxy-D-ribose 5-phosphate <=> Deoxyribose. 2-Deoxy-D-ribose 5-phosphate + ADP <=> Deoxyribose + ATP (R02750, EC 2.7.1.15). Catalysed by ribokinase: rbsK.
- 3-Oxoacyl-[acyl-carrier protein] <=> (3R)-3-Hydroxyacyl-[acyl-carrier protein]. (3R)-3-Hydroxyacyl-[acyl-carrier protein] + NADP+ <=> 3-Oxoacyl-[acyl-carrier protein] + NADPH + H+ (R02767, EC 1.1.1.100). Catalysed by 3-oxoacyl-[acyl-carrier protein] reductase: L4174_018480.
- (3R)-3-Hydroxyacyl-[acyl-carrier protein] <=> trans-2,3-Dehydroacyl-[acyl-carrier protein]. (3R)-3-Hydroxyacyl-[acyl-carrier protein] <=> trans-2,3-Dehydroacyl-[acyl-carrier protein] + H2O (R10208, EC 4.2.1.59). Catalysed by 3-hydroxyacyl-[acyl-carrier protein] dehydratase / trans-2-decenoyl-[acyl-carrier protein] isomerase: fabA; 3-hydroxyacyl-[acyl-carrier-protein] dehydratase: fabZ.
- UDP-N-acetylmuramoyl-L-alanine <=> UDP-N-acetylmuramoyl-L-alanyl-D-glutamate. ATP + UDP-N-acetylmuramoyl-L-alanine + D-Glutamate <=> ADP + Orthophosphate + UDP-N-acetylmuramoyl-L-alanyl-D-glutamate (R02783, EC 6.3.2.9). Catalysed by UDP-N-acetylmuramoylalanine--D-glutamate ligase: murD (L4174_002015).
- UDP-N-acetylmuramoyl-L-alanyl-gamma-D-glutamyl-L-lysine <=> UDPMurNAc(oyl-L-Ala-D-gamma-Glu-L-Lys-D-Ala-D-Ala). ATP + UDP-N-acetylmuramoyl-L-alanyl-gamma-D-glutamyl-L-lysine + D-Alanyl-D-alanine <=> ADP + Orthophosphate + UDPMurNAc(oyl-L-Ala-D-gamma-Glu-L-Lys-D-Ala-D-Ala) (R04573, EC 6.3.2.10). Catalysed by UDP-N-acetylmuramoyl-tripeptide--D-alanyl-D-alanine ligase: murF.
- UDPMurNAc(oyl-L-Ala-D-gamma-Glu-L-Lys-D-Ala-D-Ala) <=> MurAc(oyl-L-Ala-D-gamma-Glu-L-Lys-D-Ala-D-Ala)-diphospho-undecaprenol. UDPMurNAc(oyl-L-Ala-D-gamma-Glu-L-Lys-D-Ala-D-Ala) + di-trans,poly-cis-Undecaprenyl phosphate <=> UMP + MurAc(oyl-L-Ala-D-gamma-Glu-L-Lys-D-Ala-D-Ala)-diphospho-undecaprenol (R05629, EC 2.7.8.13). Catalysed by phospho-N-acetylmuramoyl-pentapeptide-transferase: mraY.
- MurAc(oyl-L-Ala-D-gamma-Glu-L-Lys-D-Ala-D-Ala)-diphospho-undecaprenol <=> Undecaprenyl-diphospho-N-acetylmuramoyl-(N-acetylglucosamine)-L-alanyl-gamma-D-glutamyl-L-lysyl-D-alanyl-D-alanine. MurAc(oyl-L-Ala-D-gamma-Glu-L-Lys-D-Ala-D-Ala)-diphospho-undecaprenol + UDP-N-acetyl-alpha-D-glucosamine <=> Undecaprenyl-diphospho-N-acetylmuramoyl-(N-acetylglucosamine)-L-alanyl-gamma-D-glutamyl-L-lysyl-D-alanyl-D-alanine + UDP (R05662, EC 2.4.1.227). Catalysed by UDP-N-acetylglucosamine--N-acetylmuramyl-(pentapeptide) pyrophosphoryl-undecaprenol N-acetylglucosamine transferase: murG.
- Pantetheine <=> Pantetheine 4'-phosphate. ATP + Pantetheine <=> ADP + Pantetheine 4'-phosphate (R02971, EC 2.7.1.33). Catalysed by type I pantothenate kinase: coaA.
- UDP-N-acetylmuramoyl-L-alanine <=> UDP-N-acetylmuramate. ATP + UDP-N-acetylmuramate + L-Alanine <=> ADP + Orthophosphate + UDP-N-acetylmuramoyl-L-alanine (R03193, EC 6.3.2.8). Catalysed by UDP-N-acetylmuramate--alanine ligase: murC (L4174_002030).
- 3'-AMP <=> Adenosine. 3'-AMP + H2O <=> Adenosine + Orthophosphate (R01562, EC 3.1.3.6). Catalysed by 5'/3'-nucleotidase: surE.
- 3'-UMP <=> Uridine. 3'-UMP + H2O <=> Uridine + Orthophosphate (R01877, EC 3.1.3.6). Catalysed by 5'/3'-nucleotidase: surE.
- Cyanate <=> Carbamate. Cyanate + H+ + HCO3- <=> CO2 + Carbamate (R03546, EC 4.2.1.104). Catalysed by cyanate lyase: cynS (L4174_019195).
- Carbamate <=> Carbamoyl phosphate. ATP + Carbamate <=> ADP + Carbamoyl phosphate (R01395, EC 6.3.5.5). Catalysed by carbamoyl-phosphate synthase large subunit: L4174_012090, carB; carbamoyl-phosphate synthase small subunit: carA.
- Hydrogen selenide <=> Selenophosphoric acid. ATP + Hydrogen selenide + H2O <=> AMP + Selenophosphoric acid + Orthophosphate (R03595, EC 2.7.9.3). Catalysed by selenide, water dikinase: selD (L4174_004710).
- Glutaminyl-tRNA <=> L-Glutamine. ATP + L-Glutamine + tRNA(Gln) <=> AMP + Diphosphate + Glutaminyl-tRNA (R03652, EC 6.1.1.18). Catalysed by glutaminyl-tRNA synthetase: glnS (L4174_005240).
- 3'-CMP <=> Cytidine. 3'-CMP + H2O <=> Cytidine + Orthophosphate (R02370, EC 3.1.3.6). Catalysed by 5'/3'-nucleotidase: surE.
- 3-Hydroxyisovaleryl-CoA <=> 3-Methylcrotonyl-CoA. 3-Hydroxyisovaleryl-CoA <=> 3-Methylcrotonyl-CoA + H2O (R04137, EC 4.2.1.17). Catalysed by 3-hydroxyacyl-CoA dehydrogenase / enoyl-CoA hydratase / 3-hydroxybutyryl-CoA epimerase: fadJ; 3-hydroxyacyl-CoA dehydrogenase / enoyl-CoA hydratase / 3-hydroxybutyryl-CoA epimerase / enoyl-CoA isomerase: fadB.
- 2-Aminoethylphosphonate <=> Phosphonoacetaldehyde. 2-Aminoethylphosphonate + Pyruvate <=> Phosphonoacetaldehyde + L-Alanine (R04152, EC 2.6.1.37). Catalysed by 2-aminoethylphosphonate-pyruvate transaminase: phnW (L4174_008025).
- Globoside <=> alpha-D-Galactosyl-(1->4)-beta-D-galactosyl-(1->4)-beta-D-glucosyl-(1<->1)-ceramide. alpha-D-Galactosyl-(1->4)-beta-D-galactosyl-(1->4)-beta-D-glucosyl-(1<->1)-ceramide + N-Acetyl-D-galactosamine <=> Globoside + H2O (R04184, EC 3.2.1.52). Catalysed by hexosaminidase: L4174_013665.
- (2S,3S)-3-Hydroxy-2-methylbutanoyl-CoA <=> 2-Methylacetoacetyl-CoA. (2S,3S)-3-Hydroxy-2-methylbutanoyl-CoA + NAD+ <=> 2-Methylacetoacetyl-CoA + NADH + H+ (R04203, EC 1.1.1.35). Catalysed by 3-hydroxyacyl-CoA dehydrogenase / enoyl-CoA hydratase / 3-hydroxybutyryl-CoA epimerase: fadJ; 3-hydroxyacyl-CoA dehydrogenase / enoyl-CoA hydratase / 3-hydroxybutyryl-CoA epimerase / enoyl-CoA isomerase: fadB.
- (2S,3S)-3-Hydroxy-2-methylbutanoyl-CoA <=> 2-Methylbut-2-enoyl-CoA. (2S,3S)-3-Hydroxy-2-methylbutanoyl-CoA <=> 2-Methylbut-2-enoyl-CoA + H2O (R04204, EC 4.2.1.17). Catalysed by 3-hydroxyacyl-CoA dehydrogenase / enoyl-CoA hydratase / 3-hydroxybutyryl-CoA epimerase: fadJ; 3-hydroxyacyl-CoA dehydrogenase / enoyl-CoA hydratase / 3-hydroxybutyryl-CoA epimerase / enoyl-CoA isomerase: fadB.
- N-Acetyl-D-galactosaminyl-(N-acetylneuraminyl)-D-galactosyl-D-glucosylceramide <=> GM3. N-Acetyl-D-galactosaminyl-(N-acetylneuraminyl)-D-galactosyl-D-glucosylceramide + H2O <=> GM3 + N-Acetyl-D-galactosamine (R04586, EC 3.2.1.52). Catalysed by hexosaminidase: L4174_013665.
- L-Selenocystathionine <=> Selenohomocysteine. L-Selenocystathionine + H2O <=> Selenohomocysteine + Ammonia + Pyruvate (R04941, EC 4.4.1.13). Catalysed by cysteine-S-conjugate beta-lyase: L4174_020785.
- Selenohomocysteine <=> L-Selenomethionine. Selenohomocysteine + 5-Methyltetrahydropteroyltri-L-glutamate <=> L-Selenomethionine + Tetrahydropteroyltri-L-glutamate (R09365, EC 2.1.1.13, 2.1.1.14). Catalysed by 5-methyltetrahydrofolate--homocysteine methyltransferase: metH; 5-methyltetrahydropteroyltriglutamate--homocysteine methyltransferase: metE.
- L-Selenomethionine <=> Selenomethionyl-tRNA(Met). ATP + L-Selenomethionine + tRNA(Met) <=> AMP + Diphosphate + Selenomethionyl-tRNA(Met) (R04773, EC 6.1.1.10). Catalysed by methionyl-tRNA synthetase: metG (L4174_011375).
- GA2 <=> Lactosylceramide. GA2 + H2O <=> Lactosylceramide + N-Acetyl-D-galactosamine (R03492, EC 3.2.1.52). Catalysed by hexosaminidase: L4174_013665.
- Guanosine 3'-phosphate <=> Guanosine. Guanosine 3'-phosphate + H2O <=> Guanosine + Orthophosphate (R02148, EC 3.1.3.6). Catalysed by 5'/3'-nucleotidase: surE.
- trans-3-Chloroallyl aldehyde <=> trans-3-Chloro-2-propene-1-ol. trans-3-Chloro-2-propene-1-ol + NAD+ <=> trans-3-Chloroallyl aldehyde + NADH + H+ (R05233, EC 1.1.1.1). Catalysed by S-(hydroxymethyl)glutathione dehydrogenase / alcohol dehydrogenase: L4174_012415; acetaldehyde dehydrogenase / alcohol dehydrogenase: adhE; alcohol dehydrogenase, propanol-preferring: adhP.
- cis-3-Chloroallyl aldehyde <=> cis-3-Chloro-2-propene-1-ol. cis-3-Chloro-2-propene-1-ol + NAD+ <=> cis-3-Chloroallyl aldehyde + NADH + H+ (R05234, EC 1.1.1.1). Catalysed by S-(hydroxymethyl)glutathione dehydrogenase / alcohol dehydrogenase: L4174_012415; acetaldehyde dehydrogenase / alcohol dehydrogenase: adhE; alcohol dehydrogenase, propanol-preferring: adhP.
- Reduced riboflavin <=> Riboflavin. Reduced riboflavin + NADP+ <=> Riboflavin + NADPH + H+ (R05707, EC 1.5.1.41). Catalysed by NAD(P)H-flavin reductase: fre.
- L-Allothreonine <=> Glycine. L-Allothreonine <=> Glycine + Acetaldehyde (R06171, EC 4.1.2.48). Catalysed by threonine aldolase: ltaE.
- N-Acetyl-D-galactosamine <=> N-Acetyl-D-galactosamine 6-phosphate. N-Acetyl-D-galactosamine + Protein N(pi)-phospho-L-histidine <=> N-Acetyl-D-galactosamine 6-phosphate + Protein histidine (R08366, EC 2.7.1.-). Catalysed by N-acetylgalactosamine PTS system EIIA component: agaF (L4174_016755); N-acetylgalactosamine PTS system EIIB component: agaV (L4174_016770); N-acetylgalactosamine PTS system EIIC component: agaW (L4174_016765); N-acetylgalactosamine PTS system EIID component: agaE (L4174_016760).
- N-Acetyl-D-galactosamine 6-phosphate <=> D-Galactosamine 6-phosphate. N-Acetyl-D-galactosamine 6-phosphate + H2O <=> D-Galactosamine 6-phosphate + Acetate (R05168, EC 3.5.1.-). Catalysed by N-acetylgalactosamine-6-phosphate deacetylase: nagA (L4174_016750).
- D-Galactosamine <=> D-Galactosamine 6-phosphate. D-Galactosamine + Protein N(pi)-phospho-L-histidine <=> D-Galactosamine 6-phosphate + Protein histidine (R08367, EC 2.7.1.-). Catalysed by N-acetylgalactosamine PTS system EIIA component: agaF.
- Reduced riboflavin <=> Riboflavin. Reduced riboflavin + NAD+ <=> Riboflavin + NADH + H+ (R09750, EC 1.5.1.41). Catalysed by NAD(P)H-flavin reductase: fre.
- (S)-2-Aminobutanoate <=> 2-Oxobutanoate. (S)-2-Aminobutanoate + 2-Oxoglutarate <=> 2-Oxobutanoate + L-Glutamate (R10991, EC 2.6.1.42). Catalysed by branched-chain amino acid aminotransferase: L4174_016365.
- (S)-2-Aminobutanoate <=> gamma-L-Glutamyl-L-2-aminobutyrate. ATP + L-Glutamate + (S)-2-Aminobutanoate <=> ADP + Orthophosphate + gamma-L-Glutamyl-L-2-aminobutyrate (R10993, EC 6.3.2.2). Catalysed by glutamate---cysteine ligase: gshA.
- gamma-L-Glutamyl-L-2-aminobutyrate <=> Ophthalmate. ATP + gamma-L-Glutamyl-L-2-aminobutyrate + Glycine <=> ADP + Orthophosphate + Ophthalmate (R10994, EC 6.3.2.3). Catalysed by glutathione synthase: gshB.
- H. pylori KDO2-lipid IVA <=> Stearoyl-KDO2-lipid IVA. Octadecanoyl-[acyl-carrier protein] + H. pylori KDO2-lipid IVA <=> Stearoyl-KDO2-lipid IVA + Acyl-carrier protein (R12193, EC 2.3.1.-). Catalysed by Kdo2-lipid IVA lauroyltransferase/acyltransferase: lpxL.
- Acyl-[acyl-carrier protein] <=> Acyl phosphate. Acyl-[acyl-carrier protein] + Orthophosphate <=> Acyl phosphate + Acyl-carrier protein (R12240, EC 2.3.1.274). Catalysed by phosphate acyltransferase: plsX (L4174_011260).
- Acyl-[acyl-carrier protein] + Malonyl-[acyl-carrier protein] <=> 3-Oxoacyl-[acyl-carrier protein] + CO2 + Acyl-carrier protein (R02768, EC 2.3.1.179, 2.3.1.41). Catalysed by 3-oxoacyl-[acyl-carrier-protein] synthase I: fabB; 3-oxoacyl-[acyl-carrier-protein] synthase II: fabF.

Other genes on the map
- ccoN (L4174_008320): cytochrome c oxidase cbb3-type subunit I [K00404; EC 7.1.1.9]
- ccoO (L4174_008325): cytochrome c oxidase cbb3-type subunit II [K00405]
- ccoP (L4174_008335): cytochrome c oxidase cbb3-type subunit III [K00406]
- petA (L4174_001925): ubiquinol-cytochrome c reductase iron-sulfur subunit [K00411; EC 7.1.1.8]
- cydX (L4174_010850): cytochrome bd-I ubiquinol oxidase subunit X [K00424; EC 7.1.1.7]
- atpB (L4174_016440): F-type H+-transporting ATPase subunit a [K02108]
- atpF (L4174_016430): F-type H+-transporting ATPase subunit b [K02109]
- atpE (L4174_016435): F-type H+-transporting ATPase subunit c [K02110]
- atpA (L4174_016420): F-type H+/Na+-transporting ATPase subunit alpha [K02111; EC 7.1.2.2, 7.2.2.1]
- atpD (L4174_016410): F-type H+/Na+-transporting ATPase subunit beta [K02112; EC 7.1.2.2, 7.2.2.1]
- atpH (L4174_016425): F-type H+-transporting ATPase subunit delta [K02113]
- atpG (L4174_016415): F-type H+-transporting ATPase subunit gamma [K02115]
- ctaD (L4174_000665): cytochrome c oxidase subunit I [K02274; EC 7.1.1.9]
- ctaD (L4174_016700): cytochrome c oxidase subunit I [K02274; EC 7.1.1.9]
- L4174_016685: cytochrome c oxidase subunit IV [K02277; EC 7.1.1.9]
- cyoC (L4174_006885): cytochrome o ubiquinol oxidase subunit III [K02299]
- cyoD (L4174_006890): cytochrome o ubiquinol oxidase subunit IV [K02300]
- nagB (L4174_005230): glucosamine-6-phosphate deaminase [K02564; EC 3.5.99.6]
- waaF (L4174_000965): lipopolysaccharide heptosyltransferase II [K02843; EC 2.4.99.24]
- mrcB (L4174_002265): penicillin-binding protein 1B [K05365; EC 2.4.99.28, 3.4.16.4]
- mrcB (L4174_020740): penicillin-binding protein 1B [K05365; EC 2.4.99.28, 3.4.16.4]
- pbpC (L4174_020380): penicillin-binding protein 1C [K05367; EC 2.4.99.28]
- mrdA (L4174_003570): penicillin-binding protein 2 [K05515; EC 3.4.16.4]
- L4174_003555: serine hydrolase [K07258; EC 3.4.16.4]
- L4174_019740: D-alanyl-D-alanine carboxypeptidase [K07258; EC 3.4.16.4]
- dacB (L4174_013210): (GenBank) serine-type D-Ala-D-Ala carboxypeptidase [K07259; EC 3.4.16.4, 3.4.21.-]

Modules complete in this genome
- Valine/isoleucine biosynthesis, pyruvate => valine / 2-oxobutanoate => isoleucine (M00019)
- Cysteine biosynthesis, serine => cysteine (M00021)
- Shikimate pathway, phosphoenolpyruvate + erythrose-4P => chorismate (M00022)
- Tryptophan biosynthesis, chorismate => tryptophan (M00023)
- Phenylalanine biosynthesis, chorismate => phenylpyruvate => phenylalanine (M00024)
- Tyrosine biosynthesis, chorismate => HPP => tyrosine (M00025)
- Riboflavin biosynthesis, plants and bacteria, GTP => riboflavin/FMN/FAD (M00125)
- C10-C20 isoprenoid biosynthesis, bacteria (M00364)
- Histidine biosynthesis, PRPP => histidine (M00026)
- Thiamine biosynthesis, prokaryotes, AIR (+ DXP/tyrosine) => TMP/TPP (M00127)
- De novo purine biosynthesis, PRPP + glutamine => IMP (M00048)
- Adenine ribonucleotide biosynthesis, IMP => ADP,ATP (M00049)
- Guanine ribonucleotide biosynthesis, IMP => GDP,GTP (M00050)
- De novo pyrimidine biosynthesis, glutamine (+ PRPP) => UMP (M00051)
- Pyrimidine ribonucleotide biosynthesis, UMP => UDP/UTP,CDP/CTP (M00052)
- Cytochrome c oxidase, cbb3-type (M00156)
- Ectoine biosynthesis, aspartate => ectoine (M00033)
- Deoxyribonucleotide biosynthesis, ADP/GDP/CDP/UDP => dATP/dGTP/dCTP/dUTP (M00053)
- Leucine degradation, leucine => acetoacetate + acetyl-CoA (M00036)
- beta-Oxidation, acyl-CoA synthesis (M00086)
- KDO2-lipid A biosynthesis, Raetz pathway, LpxL-LpxM type (M00060)
- CMP-KDO biosynthesis, ribulose-5P => CMP-KDO (M00063)
- ADP-LDmanHep biosynthesis, sedoheptulose-7P => ADP-LDmanHep (M00064)
- Histidine degradation, histidine => N-formiminoglutamate => glutamate (M00045)
- Succinate dehydrogenase, prokaryotes (M00149)
- Citrate cycle, first carbon oxidation, oxaloacetate => 2-oxoglutarate (M00010)
- Citrate cycle, second carbon oxidation, 2-oxoglutarate => oxaloacetate (M00011)
- Glyoxylate cycle (M00012)
- Glycolysis, core module involving three-carbon compounds (M00002)
- Gluconeogenesis, oxaloacetate => fructose-6P (M00003)
- Pentose phosphate pathway (Pentose phosphate cycle) (M00004)
- PRPP biosynthesis, ribose-5P => PRPP (M00005)
- Pentose phosphate pathway, oxidative phase, glucose-6P => ribulose-5P (M00006)
- Menaquinone biosynthesis, chorismate (+ polyprenyl-PP) => menaquinol (M00116)
- Ubiquinone biosynthesis, prokaryotes, chorismate (+ polyprenyl-PP) => ubiquinol (M00117)
- Glutathione biosynthesis, glutamate => glutathione (M00118)
- Pentose phosphate pathway, non-oxidative phase, fructose-6P => ribose-5P (M00007)
- Proline biosynthesis, glutamate => proline (M00015)
- Lysine biosynthesis, succinyl-DAP pathway, aspartate => lysine (M00016)
- Coenzyme A biosynthesis, pantothenate => CoA (M00120)
- Heme biosynthesis, plants and bacteria, glutamate => heme (M00121)
- Cobalamin biosynthesis, cobyrinate a,c-diamide => cobalamin (M00122)
- Biotin biosynthesis, pimeloyl-ACP/CoA => biotin (M00123)
- Pyridoxal phosphate biosynthesis, erythrose-4P => pyridoxal-P (M00124)
- C5 isoprenoid biosynthesis, non-mevalonate pathway (M00096)
- Assimilatory sulfate reduction, sulfate => H2S (M00176)
- Cytochrome bc1 complex respiratory unit (M00151)
- Cytochrome c oxidase, prokaryotes (M00155)
- Betaine biosynthesis, choline => betaine (M00555)
- Glycine cleavage system (M00621)
- Cytochrome o ubiquinol oxidase (M00417)
- Isoleucine biosynthesis, threonine => 2-oxobutanoate => isoleucine (M00570)
- F-type ATPase, prokaryotes and chloroplasts (M00157)
- Phosphate acetyltransferase-acetate kinase pathway, acetyl-CoA => acetate (M00579)
- Leucine biosynthesis, 2-oxoisovalerate => 2-oxoisocaproate (M00432)
- Fatty acid biosynthesis, elongation (M00083)
- CAM (Crassulacean acid metabolism), dark (M00168)
- beta-Oxidation (M00087)
- Phosphatidylethanolamine (PE) biosynthesis, PA => PS => PE (M00093)
- Glycogen degradation, glycogen => glucose-6P (M00855)
- Lipoic acid biosynthesis, plants and bacteria, octanoyl-ACP => dihydrolipoyl-E2/H (M00881)
- Proline degradation, proline => glutamate (M00970)
- UDP-GlcNAc biosynthesis, prokaryotes, Fru-6P => UDP-GlcNAc (M00909)
- UDP-MurNAc biosynthesis, Fru-6P => UDP-MurNAc (M00995)
- Methylcitrate cycle (M00982)
